2025-01-08_Scott_draft-model-from-KBase_PHB_Michelle (C-CoMP-STC/GEM-mit1002): genome-scale metabolic model of an organism or community that the file does not name
File 2025-01-08_Scott_draft-model-from-KBase_PHB_Michelle.xml in the GitHub repository C-CoMP-STC/GEM-mit1002.

The model has 1078 reactions, 1035 metabolites and 446 genes. Metabolites by compartment: cytosol 977, extracellular space 58.
The model file names no subsystems; reactions are grouped by the subsystem or pathway that their identifiers have in BiGG, VMH, KEGG or MetaCyc, so a group may be only a fragment of its pathway.

Subsystems (reactions, genes):
- Reactions with no subsystem: 120, 81
- Glycerophospholipid metabolism: 61, 8
- Exchange and demand reactions: 60, 0
- Purine metabolism: 57, 30
- Pyrimidine metabolism: 49, 15
- Glycolysis / Gluconeogenesis: 30, 16
- Transport: 29, 39
- Fatty acid biosynthesis: 29, 10
- Arginine and proline metabolism: 25, 15
- Valine, leucine and isoleucine degradation: 23, 11
- Pentose phosphate pathway: 22, 7
- Alanine, aspartate and glutamate metabolism: 21, 16
- Fatty acid elongation: 19, 6
- Histidine metabolism: 18, 12
- Folate biosynthesis: 15, 12
- Glycine, serine and threonine metabolism: 15, 12
- Galactose metabolism: 14, 6
- Cysteine and methionine metabolism: 13, 11
- Citrate cycle (TCA cycle): 13, 9
- Transport, Inner Membrane: 13, 9
- Pentose and glucuronate interconversions: 13, 6
- Glyoxylate and dicarboxylate metabolism: 13, 10
- Benzoate degradation: 12, 5
- Propanoate metabolism: 12, 10
- Fatty Acid Degradation: 12, 9
- Valine, leucine and isoleucine biosynthesis: 12, 5
- Pyruvate metabolism: 12, 9
- Phenylalanine, tyrosine and tryptophan biosynthesis: 11, 8
- Fructose and mannose metabolism: 11, 1
- Lysine degradation: 11, 0
- Transport, extracellular: 10, 7
- Phenylalanine metabolism: 10, 10
- Butanoate metabolism: 10, 1
- Ubiquinone and other terpenoid-quinone biosynthesis: 9, 7
- Oxidative Phosphorylation: 8, 12
- One carbon pool by folate: 8, 6
- Lipopolysaccharide biosynthesis: 8, 8
- Cell Envelope Biosynthesis: 8, 3
- Amino sugar and nucleotide sugar metabolism: 8, 5
- Nicotinate and nicotinamide metabolism: 7, 8
- Methane metabolism: 7, 3
- Inorganic Ion Transport and Metabolism: 7, 7
- Pantothenate and CoA biosynthesis: 7, 6
- biotin biosynthesis I: 7, 5
- Glutathione metabolism: 6, 7
- Porphyrin and chlorophyll metabolism: 6, 7
- Lysine biosynthesis: 6, 2
- beta-Alanine metabolism: 5, 3
- Tryptophan metabolism: 5, 3
- Nitrogen metabolism: 5, 3
- Glycerolipid metabolism: 5, 3
- Vitamin B6 metabolism: 4, 3
- Murein Recycling: 4, 4
- Inositol phosphate metabolism: 4, 1
- Tyrosine metabolism: 4, 2
- L-valine degradation I: 4, 1
- Transport, Outer Membrane Porin: 4, 3
- superpathway of pentose and pentitol degradation: 4, 0
- Alternate Carbon Metabolism: 3, 2
- Carbon fixation in photosynthetic organisms: 3, 3
- Sulfur metabolism: 3, 4
- Peptidoglycan biosynthesis: 3, 2
- Biotin metabolism: 3, 2
- Starch and sucrose metabolism: 3, 2
- superpathway of branched chain amino acid biosynthesis: 3, 1
- Tropane, piperidine and pyridine alkaloid biosynthesis: 3, 0
- Naphthalene degradation: 3, 0
- 2-methylcitrate cycle II: 3, 0
- Amino Acid Metabolism: 2, 3
- glycerol-3-phosphate to cytochrome bo oxidase electron transfer: 2, 1
- Cysteine Metabolism: 2, 2
- Taurine and hypotaurine metabolism: 2, 2
- Purine and Pyrimidine Biosynthesis: 2, 2
- Transport, periplasmatic: 2, 1
- Cofactor and Prosthetic Group Biosynthesis: 2, 1
- Terpenoid backbone biosynthesis: 2, 2
- Carbon fixation pathways in prokaryotes: 2, 5
- superpathway of chorismate metabolism: 2, 2
- Murein Biosynthesis: 2, 1
- Citric Acid Cycle: 2, 4
- adenosylcobalamin biosynthesis II (aerobic): 2, 1
- Transport, Mitochondrial: 2, 1
- aerobic respiration I (cytochrome c): 2, 6
- long-chain fatty acid activation: 2, 1
- Nucleotide Salvage Pathway: 2, 1
- Chlorocyclohexane and chlorobenzene degradation: 2, 6
- molybdenum cofactor biosynthesis: 2, 2
- bis(guanylyl molybdenum cofactor) biosynthesis: 2, 1
- L-histidine degradation II: 2, 0
- petrobactin biosynthesis: 2, 0
- D-galactose degradation I (Leloir pathway): 2, 0
- colanic acid building blocks biosynthesis: 2, 0
- catechol degradation to beta-ketoadipate: 2, 0
- Biosynthesis of siderophore group nonribosomal peptides: 1, 1
- (aminomethyl)phosphonate degradation: 1, 1
- Transport, Outer Membrane: 1, 3
- 2-deoxy-D-glucose 6-phosphate degradation: 1, 1
- sporopollenin precursors biosynthesis: 1, 1
- Cyanoamino acid metabolism: 1, 1
- glycerol degradation I: 1, 1
- superpathway of phospholipid biosynthesis I (bacteria): 1, 1
- Peptidoglycan Metabolism: 1, 1
- Aminobenzoate degradation: 1, 1
- Anaplerotic Reactions: 1, 1
- superoxide radicals degradation: 1, 1
- Streptomycin biosynthesis: 1, 1
- rubber biosynthesis: 1, 1
- formaldehyde oxidation II (glutathione-dependent): 1, 1
- D-Alanine metabolism: 1, 1
- Methionine Metabolism: 1, 1
- Biosynthesis of unsaturated fatty acids: 1, 1
- enterobacterial common antigen biosynthesis: 1, 1
- Thiamine metabolism: 1, 1
- Amino acids and related molecules: 1, 1
- Styrene degradation: 1, 1
- Carbohydrates and related molecules: 1, 1
- superpathway of histidine, purine, and pyrimidine biosynthesis: 1, 1
- Other Amino Acid Metabolism: 1, 1
- 9-decynoate biosynthesis: 1, 1
- Cofactor and Prosthetic Group Metabolism: 1, 1
- beta-alanine biosynthesis II: 1, 1
- Fatty acid activation: 1, 1
- guanylyl molybdenum cofactor biosynthesis: 1, 1
- Geraniol degradation: 1, 1
- Entner-Doudoroff pathway III (semi-phosphorylative): 1, 1
- glycogen degradation I: 1, 1
- Transport, Peroxisomal: 1, 0
- aminopropanol phosphate biosynthesis II: 1, 0
- L-lysine degradation VII: 1, 0
- L-rhamnose degradation III: 1, 0
- NAD de novo biosynthesis II (from tryptophan): 1, 0
- alginate degradation: 1, 0
- L-lysine degradation VI: 1, 0
- L-lysine degradation V: 1, 0
- superpathway of fucose and rhamnose degradation: 1, 0
- superpathway of L-arginine, putrescine, and 4-aminobutanoate degradation: 1, 0
- L-glutamate degradation V (via hydroxyglutarate): 1, 0
- L-isoleucine biosynthesis II: 1, 0
- Synthesis and degradation of ketone bodies: 1, 0
- propanoyl-CoA degradation II: 1, 0
- Toluene degradation: 1, 0
- pyrimidine deoxyribonucleosides degradation: 1, 0
- pyruvate fermentation to acetate and lactate I: 1, 0
- L-phenylalanine degradation IV (mammalian, via side chain): 1, 0
- L-alanine fermentation to propanoate and acetate: 1, 0
- pyruvate fermentation to propanoate I: 1, 0

Biomass reaction GramNegativeBiomass: 0.0121667 DNA + 0.544167 Protein + 0.191167 mRNA + 0.00160004 CoA + 0.00160004 ACP + 0.00160004 NAD + 0.00160004 NADP + 0.00160004 K+ + 0.00160004 Mg + 0.00160004 fe3 + 0.00160004 Ca2+ + 0.00160004 Cl- + 0.00160004 Co2+ + 0.00160004 Cu2+ + 0.00160004 FAD + 0.00160004 Fe2+ + 0.00160004 Mn2+ + 0.00160004 Sulfate + 0.00160004 Zn2+ + 0.00160004 Pyridoxal phosphate + 0.00160004 Riboflavin + 0.00160004 S-Adenosyl-L-methionine + 0.00160004 10-Formyltetrahydrofolate + 0.00160004 Tetrahydrofolate + 0.00160004 5-Methyltetrahydrofolate + 0.00160004 GSH + 0.00160004 Heme + 0.00160004 Siroheme + 0.00160004 Spermidine + 0.00160004 Putrescine + 0.00160004 TPP + 0.00160004 Ubiquinone-8 + 0.00160004 2-Demethylmenaquinone 8 + 0.00160004 Menaquinone 8 + 0.00160004 Calomide + 0.0248035 Stearoylcardiolipin (B. subtilis) + 0.0248035 Phosphatidylglycerol dioctadecanoyl + 0.0248035 phosphatidylethanolamine dioctadecanoyl + 0.0320793 Lauroyl-KDO2-lipid IV(A) + 0.0320793 Bactoprenyl diphosphate + 0.0320793 Peptidoglycan polymer (n subunits) + 40 ATP + 40 H2O + 0.1 2-methyl-3-ketobutyrate => 0.00160004 apo-ACP + 39.9984 Phosphate + 0.00160004 Dimethylbenzimidazole + 0.00160004 Cobinamide + 0.0320793 Peptidoglycan polymer (n-1 subunits) + 40 ADP + 40 H+ + Biomass